One subsystem of Lactobacillus paralimentarius DSM 13238 = JCM 10415 (Tjmoutinho/Lactobacillus), a genome-scale metabolic model of Companilactobacillus paralimentarius DSM 13238 = JCM 10415: 4 reactions and 8 genes.
The model file names no subsystems; reactions are grouped by the subsystem or pathway that their identifiers have in BiGG, VMH, KEGG or MetaCyc, so a group may be only a fragment of its pathway.

- Palmitoyl-CoA + Retinol <-> CoA + Retinol palmitate in the cytosol. Palmitoyl-CoA:retinol O-acyltransferase (EC 2.3.1.76), encoded by 1122151_._3_._peg_._2223 or 1122151_._3_._peg_._2224.
- Retinol + Acyl-CoA <-> CoA + H+ + Retinyl ester in the cytosol. Acyl-CoA:retinol O-acyltransferase (EC 2.3.1.76), encoded by 1122151_._3_._peg_._2223 or 1122151_._3_._peg_._2224.
- NAD + Retinol <-> NADH + H+ + Retinal in the cytosol. Retinol:NAD+ oxidoreductase (EC 1.1.1.1, 1.1.1.105), encoded by 1122151_._3_._peg_._1164 or 1122151_._3_._peg_._1446 or 1122151_._3_._peg_._1565 or 1122151_._3_._peg_._1817 or 1122151_._3_._peg_._2050 or 1122151_._3_._peg_._2051.
- Palmitoyl-CoA + 11-cis-Retinol <-> CoA + 11-cis-Retinyl palmitate in the cytosol. Palmitoyl-CoA:retinol O-acyltransferase (EC 2.3.1.76), encoded by 1122151_._3_._peg_._2223 or 1122151_._3_._peg_._2224.

Subsystem: Retinol metabolism